A KEGG organism pathway
Organism: Vreelandella neptunia MSP3 (Prokaryotes > Bacteria > other Gammaproteobacteria > Vreelandella)
The steps and any description are KEGG's general ones. This genome's genes are matched to them by orthology.
Only part of this genome's gene assignments is listed here.

Reaction sequence 1 (genes listed for only part of it):
(1) UDP => dUDP. dUDP + Thioredoxin disulfide + H2O <=> Thioredoxin + UDP (R02018, EC 1.17.4.1). Catalysed by ribonucleoside-diphosphate reductase beta chain: nrdF (QEN58_07630).
(2) dUDP <=> dUTP. ATP + dUDP <=> ADP + dUTP (R02331, EC 2.7.4.6). Catalysed by nucleoside-diphosphate kinase: ndk (QEN58_02965).
(3) dUTP => dUMP. dUTP + H2O <=> dUMP + Diphosphate (R02100, EC 3.6.1.23). Catalysed by dUTP diphosphatase: dut (QEN58_02330).
(4) dUMP => dTMP. Reaction R02101 or R06613.
(5) dTMP => dTDP. ATP + dTMP <=> ADP + dTDP (R02094, EC 2.7.4.9). Catalysed by dTMP kinase: tmk (QEN58_07550).
(6) dTDP <=> dTTP. ATP + dTDP <=> ADP + dTTP (R02093, EC 2.7.4.6). Catalysed by nucleoside-diphosphate kinase: ndk.

Reaction sequence 2 (genes listed for only part of it):
(1) Uracil <=> 5,6-Dihydrouracil. 5,6-Dihydrouracil + NAD+ <=> Uracil + NADH + H+ (R00977, EC 1.3.1.1). Catalysed by dihydropyrimidine dehydrogenase (NAD+) subunit PreA: preA (QEN58_17100).
(2) 5,6-Dihydrouracil <=> 3-Ureidopropionate. 5,6-Dihydrouracil + H2O <=> 3-Ureidopropionate (R02269, EC 3.5.2.2). Catalysed by dihydropyrimidinase: hydA (QEN58_17090), hydA (QEN58_17950).
(3) 3-Ureidopropionate => beta-Alanine. Reaction R00905.
(4) New starting compound: Thymine <=> (R)-5,6-Dihydrothymine. (R)-5,6-Dihydrothymine + NAD+ <=> Thymine + NADH + H+ (R11026, EC 1.3.1.1). Catalysed by dihydropyrimidine dehydrogenase (NAD+) subunit PreA: preA.
(5) (R)-5,6-Dihydrothymine <=> (R)-3-Ureidoisobutyrate. (R)-5,6-Dihydrothymine + H2O <=> (R)-3-Ureidoisobutyrate (R03055, EC 3.5.2.2). Catalysed by dihydropyrimidinase: hydA.
(6) (R)-3-Ureidoisobutyrate => (R)-3-Amino-2-methylpropanoate. Reaction R04666.

Reaction sequence 3:
(1) ADP => dADP. dADP + Thioredoxin disulfide + H2O <=> Thioredoxin + ADP (R02017, EC 1.17.4.1). Catalysed by ribonucleoside-diphosphate reductase beta chain: nrdF.
(2) dADP => dATP. ATP + dADP <=> ADP + dATP (R01137, EC 2.7.4.6). Catalysed by nucleoside-diphosphate kinase: ndk.
(3) New starting compound: GDP => dGDP. dGDP + Thioredoxin disulfide + H2O <=> GDP + Thioredoxin (R02019, EC 1.17.4.1). Catalysed by ribonucleoside-diphosphate reductase beta chain: nrdF.
(4) dGDP => dGTP. ATP + dGDP <=> ADP + dGTP (R01857, EC 2.7.4.6). Catalysed by nucleoside-diphosphate kinase: ndk.
(5) New starting compound: CDP => dCDP. dCDP + Thioredoxin disulfide + H2O <=> Thioredoxin + CDP (R02024, EC 1.17.4.1). Catalysed by ribonucleoside-diphosphate reductase beta chain: nrdF.
(6) dCDP <=> dCTP. ATP + dCDP <=> ADP + dCTP (R02326, EC 2.7.4.6). Catalysed by nucleoside-diphosphate kinase: ndk.
(7) New starting compound: UDP => dUDP. Reaction R02018 (nrdF), as in step 1 of reaction sequence 1.
(8) dUDP <=> dUTP. Reaction R02331 (ndk), as in step 2 of reaction sequence 1.

Reaction sequence 4 (genes listed for only part of it):
(1) UMP <=> UDP. ATP + UMP <=> ADP + UDP (R00158, EC 2.7.4.22). Catalysed by uridylate kinase: pyrH (QEN58_02430).
(2) UDP <=> UTP. ATP + UDP <=> ADP + UTP (R00156, EC 2.7.4.6). Catalysed by nucleoside-diphosphate kinase: ndk.
(3) UTP => CTP. Reaction R00571 or R00573.
(4) CTP <=> CDP. ATP + CDP <=> ADP + CTP (R00570, EC 2.7.4.6). Catalysed by nucleoside-diphosphate kinase: ndk.

Further reactions:
- L-Glutamine => Carbamoyl phosphate. 2 ATP + L-Glutamine + HCO3- + H2O <=> 2 ADP + Orthophosphate + L-Glutamate + Carbamoyl phosphate (R00575, EC 6.3.5.5). Catalysed by carbamoyl-phosphate synthase large subunit: carB (QEN58_01510); carbamoyl-phosphate synthase small subunit: carA (QEN58_01505).
- N-Carbamoyl-L-aspartate <=> (S)-Dihydroorotate. (S)-Dihydroorotate + H2O <=> N-Carbamoyl-L-aspartate (R01993, EC 3.5.2.3). Catalysed by dihydroorotase: pyrC (QEN58_09115).
- Orotate + 5-Phospho-alpha-D-ribose 1-diphosphate <=> Orotidine 5'-phosphate. Orotidine 5'-phosphate + Diphosphate <=> Orotate + 5-Phospho-alpha-D-ribose 1-diphosphate (R01870, EC 2.4.2.10). Catalysed by orotate phosphoribosyltransferase: pyrE (QEN58_19180).
- Orotidine 5'-phosphate => UMP. Orotidine 5'-phosphate <=> UMP + CO2 (R00965, EC 4.1.1.23). Catalysed by orotidine-5'-phosphate decarboxylase: pyrF (QEN58_12190).
- Uracil => UMP. UMP + Diphosphate <=> Uracil + 5-Phospho-alpha-D-ribose 1-diphosphate (R00966, EC 2.4.2.9). Catalysed by uracil phosphoribosyltransferase: upp (QEN58_10515).
- UMP => Uridine. UMP + H2O <=> Uridine + Orthophosphate (R00963, EC 3.1.3.5). Catalysed by 5'/3'-nucleotidase: surE (QEN58_14585).
- UMP => Uracil. UMP + H2O <=> Uracil + D-Ribose 5-phosphate (R12955, EC 3.2.2.10). Catalysed by pyrimidine/purine-5'-nucleotide nucleosidase: ppnN (QEN58_09025).
- dUMP => dUDP. ATP + dUMP <=> ADP + dUDP (R02098, EC 2.7.4.9). Catalysed by dTMP kinase: tmk.
- dUMP => Deoxyuridine. dUMP + H2O <=> Deoxyuridine + Orthophosphate (R02102, EC 3.1.3.5). Catalysed by 5'/3'-nucleotidase: surE.
- Deoxyuridine <=> Uracil. Deoxyuridine + Orthophosphate <=> Uracil + 2-Deoxy-D-ribose 1-phosphate (R02484, EC 2.4.2.4). Catalysed by thymidine phosphorylase: deoA (QEN58_04685).
- dTMP => Thymidine. dTMP + H2O <=> Thymidine + Orthophosphate (R01569, EC 3.1.3.5). Catalysed by 5'/3'-nucleotidase: surE.
- dTMP => Thymine. dTMP + H2O <=> Thymine + 2-Deoxy-D-ribose 1-phosphate (R12956, EC 3.2.2.10). Catalysed by pyrimidine/purine-5'-nucleotide nucleosidase: ppnN.
- Thymidine <=> Thymine + 2-Deoxy-D-ribose 1-phosphate. Thymidine + Orthophosphate <=> Thymine + 2-Deoxy-D-ribose 1-phosphate (R01570, EC 2.4.2.4). Catalysed by thymidine phosphorylase: deoA.
- dTTP => dTMP. dTTP + H2O <=> dTMP + Diphosphate (R11323, EC 3.6.1.9, 3.6.1.-). Catalysed by nucleoside triphosphate diphosphatase: mazG (QEN58_07775); nucleoside triphosphate pyrophosphatase: QEN58_07110.
- UTP => UMP. UTP + H2O <=> UMP + Diphosphate (R00662, EC 3.6.1.9, 3.6.1.-). Catalysed by nucleoside triphosphate diphosphatase: mazG; nucleoside triphosphate pyrophosphatase: QEN58_07110.
- CTP => CMP. CTP + H2O <=> CMP + Diphosphate (R00515, EC 3.6.1.9, 3.6.1.-). Catalysed by nucleoside triphosphate diphosphatase: mazG; nucleoside triphosphate pyrophosphatase: QEN58_07110.
- CMP => Cytosine. CMP + H2O <=> Cytosine + D-Ribose 5-phosphate (R00510, EC 3.2.2.10). Catalysed by pyrimidine/purine-5'-nucleotide nucleosidase: ppnN.
- Cytosine => Uracil. Cytosine + H2O <=> Uracil + Ammonia (R00974, EC 3.5.4.1). Catalysed by cytosine/creatinine deaminase: codA (QEN58_17145).
- CMP => Cytidine. CMP + H2O <=> Cytidine + Orthophosphate (R00511, EC 3.1.3.5). Catalysed by 5'/3'-nucleotidase: surE.
- CMP <=> CDP. ATP + CMP <=> ADP + CDP (R00512, EC 2.7.4.25). Catalysed by CMP/dCMP kinase: cmk (QEN58_08585).
- dCMP => Deoxycytidine. dCMP + H2O <=> Deoxycytidine + Orthophosphate (R01664, EC 3.1.3.5). Catalysed by 5'/3'-nucleotidase: surE.
- dCMP <=> dCDP. ATP + dCMP <=> ADP + dCDP (R01665, EC 2.7.4.25). Catalysed by CMP/dCMP kinase: cmk.
- 2'-Deoxy-5-hydroxymethylcytidine-5'-diphosphate => 2'-Deoxy-5-hydroxymethylcytidine-5'-triphosphate. 2'-Deoxy-5-hydroxymethylcytidine-5'-diphosphate + ATP <=> 2'-Deoxy-5-hydroxymethylcytidine-5'-triphosphate + ADP (R00139, EC 2.7.4.6). Catalysed by nucleoside-diphosphate kinase: ndk.
- Deoxycytidine => Deoxyuridine. Deoxycytidine + H2O <=> Deoxyuridine + Ammonia (R02485, EC 3.5.4.5). Catalysed by cytidine deaminase: cdd (QEN58_04670).
- dCTP => dUTP. dCTP + H2O <=> dUTP + Ammonia (R02325, EC 3.5.4.13). Catalysed by dCTP deaminase: dcd (QEN58_10610).
- Cytidine => Uridine. Cytidine + H2O <=> Uridine + Ammonia (R01878, EC 3.5.4.5). Catalysed by cytidine deaminase: cdd.
- 5-Methylcytosine => Thymine. 5-Methylcytosine + H2O <=> Thymine + Ammonia (R01411, EC 3.5.4.1). Catalysed by cytosine/creatinine deaminase: codA.
- 3'-UMP => Uridine. 3'-UMP + H2O <=> Uridine + Orthophosphate (R01877, EC 3.1.3.6). Catalysed by 5'/3'-nucleotidase: surE.
- 3'-CMP => Cytidine. 3'-CMP + H2O <=> Cytidine + Orthophosphate (R02370, EC 3.1.3.6). Catalysed by 5'/3'-nucleotidase: surE.

The pathway described above: Pyrimidine metabolism - Vreelandella neptunia MSP3
KEGG pathway half00240
Class: Metabolism > Nucleotide metabolism

Modules complete in this genome:
- Pyrimidine degradation, uracil => beta-alanine, thymine => 3-aminoisobutanoate (M00046)
- Pyrimidine deoxyribonucleotide biosynthesis, UDP => dTTP (M00938)
